A KEGG organism pathway
Organism: Geobacter sp. SVR (Prokaryotes > Bacteria > Thermodesulfobacteriota > Geobacter) (part 5 of 6)
Derived from the reference map by orthology, which does not show that the pathway is active here.

[Further reactions]
- CDP-4-dehydro-6-deoxy-D-glucose <=> CDP-4-dehydro-3,6-dideoxy-D-glucose. CDP-4-dehydro-3,6-dideoxy-D-glucose + NAD+ + H2O <=> CDP-4-dehydro-6-deoxy-D-glucose + NADH + H+ (R03391, EC 1.17.1.1). Catalysed by CDP-4-dehydro-6-deoxyglucose reductase, E1: rfbH (GSVR_42760).
- CDP-4-dehydro-6-deoxy-D-glucose <=> CDP-4-dehydro-3,6-dideoxy-D-glucose. CDP-4-dehydro-3,6-dideoxy-D-glucose + NADP+ + H2O <=> CDP-4-dehydro-6-deoxy-D-glucose + NADPH + H+ (R03392, EC 1.17.1.1). Catalysed by CDP-4-dehydro-6-deoxyglucose reductase, E1: rfbH.
- L-Glutamate + L-Cysteine <=> gamma-L-Glutamyl-L-cysteine. ATP + L-Glutamate + L-Cysteine <=> ADP + Orthophosphate + gamma-L-Glutamyl-L-cysteine (R00894, EC 6.3.2.2). Catalysed by glutamate---cysteine ligase / carboxylate-amine ligase: GSVR_28980.
- L-Histidine <=> Hercynine. L-Histidine + 3 S-Adenosyl-L-methionine + H+ <=> Hercynine + 3 S-Adenosyl-L-homocysteine (R01169, EC 2.1.1.44). Catalysed by L-histidine Nalpha-methyltransferase: egtD (GSVR_10180).
- 1D-myo-Inositol 3-phosphate <=> myo-Inositol. 1D-myo-Inositol 3-phosphate + H2O <=> myo-Inositol + Orthophosphate (R01187, EC 3.1.3.25). Catalysed by myo-inositol-1(or 4)-monophosphatase: hisN (GSVR_04930).
- L-Arginine <=> Agmatine. L-Arginine <=> Agmatine + CO2 (R00566, EC 4.1.1.19). Catalysed by arginine decarboxylase: speA (GSVR_34220).
- alpha-D-Galactose 1-phosphate + UDP-glucose <=> UDP-alpha-D-galactose + D-Glucose 1-phosphate. UDP-glucose + alpha-D-Galactose 1-phosphate <=> D-Glucose 1-phosphate + UDP-alpha-D-galactose (R00955, EC 2.7.7.12). Catalysed by UDPglucose--hexose-1-phosphate uridylyltransferase: galT (GSVR_05040).
- 1-Acyl-sn-glycerol 3-phosphate <=> Phosphatidate. Phosphatidate + CoA <=> 1-Acyl-sn-glycerol 3-phosphate + Acyl-CoA (R02241, EC 2.3.1.51). Catalysed by 1-acyl-sn-glycerol-3-phosphate acyltransferase: GSVR_37860, GSVR_42220.
- (S)-1-Pyrroline-5-carboxylate <=> L-Proline. L-Proline + NAD+ <=> (S)-1-Pyrroline-5-carboxylate + NADH + H+ (R01248, EC 1.5.1.2). Catalysed by pyrroline-5-carboxylate reductase: proC.
- 3-Phospho-D-glycerate <=> 3-Phosphonooxypyruvate. 3-Phospho-D-glycerate + NAD+ <=> 3-Phosphonooxypyruvate + NADH + H+ (R01513, EC 1.1.1.95). Catalysed by D-3-phosphoglycerate dehydrogenase / 2-oxoglutarate reductase: serA (GSVR_24980).
- Succinate semialdehyde <=> Succinate. Succinate semialdehyde + NAD+ + H2O <=> Succinate + NADH + H+ (R00713, EC 1.2.1.16). Catalysed by succinate-semialdehyde dehydrogenase / glutarate-semialdehyde dehydrogenase: davD.
- Succinate semialdehyde <=> Succinate. Succinate semialdehyde + NADP+ + H2O <=> Succinate + NADPH + H+ (R00714, EC 1.2.1.16, 1.2.1.79). Catalysed by succinate-semialdehyde dehydrogenase / glutarate-semialdehyde dehydrogenase: davD.
- Fe-coproporphyrin III <=> Heme. Fe-coproporphyrin III + 2 S-Adenosyl-L-methionine <=> Heme + 2 CO2 + 2 5'-Deoxyadenosine + 2 L-Methionine (R12002, EC 1.3.98.6). Catalysed by AdoMet-dependent heme synthase: GSVR_37920.
- L-Arogenate <=> L-Phenylalanine. L-Arogenate <=> L-Phenylalanine + H2O + CO2 (R00691, EC 4.2.1.51). Catalysed by chorismate mutase / prephenate dehydratase: pheA.
- UDP-glucuronate <=> UDP-D-xylose. UDP-glucuronate <=> UDP-D-xylose + CO2 (R01384, EC 4.1.1.35). Catalysed by UDP-glucuronate decarboxylase: uxs (GSVR_12340).
- N-Acylsphingosine <=> Glucosylceramide. UDP-glucose + N-Acylsphingosine <=> UDP + Glucosylceramide (R01497, EC 2.4.1.80). Catalysed by ceramide glucosyltransferase: hpnI (GSVR_38970).
- Starch <=> D-Glucose 1-phosphate. Starch + Orthophosphate <=> Amylose + D-Glucose 1-phosphate (R02111, EC 2.4.1.1). Catalysed by glycogen phosphorylase: GSVR_41470, glgP (GSVR_43370); 4-alpha-glucanotransferase: malQ (GSVR_22380).
- GDP-4-dehydro-6-deoxy-D-mannose <=> GDP-L-fucose. GDP-L-fucose + NADP+ <=> GDP-4-dehydro-6-deoxy-D-mannose + NADPH + H+ (R05692, EC 1.1.1.271). Catalysed by GDP-L-fucose synthase: fcl (GSVR_31740), wcaG (GSVR_33260).
- Hexadecanoic acid <=> Palmitoyl-CoA. ATP + Hexadecanoic acid + CoA <=> AMP + Palmitoyl-CoA + Diphosphate (R01280, EC 6.2.1.3). Catalysed by long-chain-fatty-acid---CoA ligase: GSVR_31100.
- Ubiquinone + NADH + H+ => Ubiquinol + NAD+. Ubiquinone + NADH + H+ + 4 H+ <=> Ubiquinol + NAD+ + 4 H+ (R11945, EC 7.1.1.2). Catalysed by NADH-quinone oxidoreductase subunit A: nuoA2 (GSVR_07020), nuoA1 (GSVR_38370); NADH-quinone oxidoreductase subunit B: nuoB (GSVR_38360); NADH-quinone oxidoreductase subunit C: nuoC (GSVR_38350); NADH-quinone oxidoreductase subunit D: nuoD (GSVR_38340); NADH-quinone oxidoreductase subunit E: nuoE-2 (GSVR_12830), nuoE-1 (GSVR_38330); NADH-quinone oxidoreductase subunit F: nuoF-2 (GSVR_12820), nuoF-1 (GSVR_38320); NADH-quinone oxidoreductase subunit G: nuoG-2 (GSVR_12810), nuoG-1 (GSVR_38310); NADH-quinone oxidoreductase subunit H: nuoH2 (GSVR_06340), nuoH1 (GSVR_38300); NADH-quinone oxidoreductase subunit I: nuoI2 (GSVR_06320), nuoI1 (GSVR_38290); NADH-quinone oxidoreductase subunit J: nuoJ-2 (GSVR_06300), nuoJ-1 (GSVR_38280); NADH-quinone oxidoreductase subunit K: nuoK2 (GSVR_06290), nuoK1 (GSVR_38270); NADH-quinone oxidoreductase subunit L: nuoL-2 (GSVR_06280), nuoL-1 (GSVR_38260); NADH-quinone oxidoreductase subunit M: nuoM-2 (GSVR_06270), nuoM-1 (GSVR_38250); NADH-quinone oxidoreductase subunit N: nuoN-2 (GSVR_06260), nuoN-1 (GSVR_38240); NADH-quinone oxidoreductase subunit B/C/D: nuoBCD (GSVR_07030).
- D-Ribose 5-phosphate <=> 5-Phospho-alpha-D-ribose 1-diphosphate. ATP + D-Ribose 5-phosphate <=> AMP + 5-Phospho-alpha-D-ribose 1-diphosphate (R01049, EC 2.7.6.1). Catalysed by ribose-phosphate pyrophosphokinase: prsA (GSVR_14470).
- 2-Oxoadipate <=> Glutaryl-CoA. 2-Oxoadipate + CoA + NAD+ <=> Glutaryl-CoA + CO2 + NADH + H+ (R01933, EC 1.2.1.-). Catalysed by dihydrolipoyl dehydrogenase: lpdA-1; 2-oxoglutarate dehydrogenase E2 component (dihydrolipoamide succinyltransferase): sucB.
- Malonyl-[acyl-carrier protein] + Hexadecanoyl-[acp] <=> 3-Oxostearoyl-[acp]. Hexadecanoyl-[acp] + Malonyl-[acyl-carrier protein] <=> 3-Oxostearoyl-[acp] + Acyl-carrier protein + CO2 (R07762, EC 2.3.1.179). Catalysed by 3-oxoacyl-[acyl-carrier-protein] synthase II: fabF-2, fabF-1.
- 3-Oxostearoyl-[acp] <=> (3R)-3-Hydroxyoctadecanoyl-[acyl-carrier protein]. 3-Oxostearoyl-[acp] + NADPH + H+ <=> (3R)-3-Hydroxyoctadecanoyl-[acyl-carrier protein] + NADP+ (R07763, EC 1.1.1.100). Catalysed by 3-oxoacyl-[acyl-carrier protein] reductase: GSVR_20710, fabG-2, fabG-1.
- (3R)-3-Hydroxyoctadecanoyl-[acyl-carrier protein] <=> (2E)-Octadecenoyl-[acp]. (3R)-3-Hydroxyoctadecanoyl-[acyl-carrier protein] <=> (2E)-Octadecenoyl-[acp] + H2O (R07764, EC 2.3.1.-, 4.2.1.-). Catalysed by 3-hydroxyacyl-[acyl-carrier-protein] dehydratase: fabZ, fabZ-1.
- (2E)-Octadecenoyl-[acp] <=> Octadecanoyl-[acyl-carrier protein]. (2E)-Octadecenoyl-[acp] + NADH + H+ <=> Octadecanoyl-[acyl-carrier protein] + NAD+ (R07765, EC 1.3.1.9). Catalysed by enoyl-[acyl-carrier protein] reductase I: fabI.
- Retinol <=> Retinal. Retinol + NAD+ <=> Retinal + NADH + H+ (R02124, EC 1.1.1.1). Catalysed by alcohol dehydrogenase, propanol-preferring: GSVR_10330.
- CoA <=> Acyl-carrier protein. CoA + Apo-[acyl-carrier protein] <=> Adenosine 3',5'-bisphosphate + Acyl-carrier protein (R01625, EC 2.7.8.7). Catalysed by holo-[acyl-carrier protein] synthase: acpS (GSVR_28180).
- Acyl-carrier protein <=> Pantetheine 4'-phosphate. Acyl-carrier protein + H2O <=> Pantetheine 4'-phosphate + Apo-[acyl-carrier protein] (R01623, EC 3.1.4.14). Catalysed by acyl carrier protein phosphodiesterase: acpH (GSVR_04620).
- Pantetheine 4'-phosphate <=> Dephospho-CoA. Dephospho-CoA + H2O <=> Pantetheine 4'-phosphate + AMP (R03036, EC 3.6.1.9). Catalysed by nucleoside triphosphate diphosphatase: mazG (GSVR_26250).
- Acetoacetyl-CoA <=> Acetoacetate. Succinyl-CoA + Acetoacetate <=> Succinate + Acetoacetyl-CoA (R00410, EC 2.8.3.5). Catalysed by 3-oxoacid CoA-transferase subunit A: scoA (GSVR_40920); 3-oxoacid CoA-transferase subunit B: GSVR_40910.
- Acetoacetyl-CoA <=> (S)-3-Hydroxybutanoyl-CoA. (S)-3-Hydroxybutanoyl-CoA + NADP+ <=> Acetoacetyl-CoA + NADPH + H+ (R01976, EC 1.1.1.157). Catalysed by 3-hydroxybutyryl-CoA dehydrogenase: GSVR_10850.
- Propanoyl-CoA <=> Propanoyl phosphate. Propanoyl-CoA + Orthophosphate <=> Propanoyl phosphate + CoA (R00921, EC 2.3.1.8). Catalysed by phosphate acetyltransferase: pta.
- Fumarate <=> L-Aspartate. L-Aspartate <=> Fumarate + Ammonia (R00490, EC 4.3.1.1). Catalysed by aspartate ammonia-lyase: aspA (GSVR_43600).
- L-Glutamate <=> L-Glutamine. L-Glutamine + H2O <=> L-Glutamate + Ammonia (R00256, EC 3.5.1.2, 6.3.5.5). Catalysed by carbamoyl-phosphate synthase large subunit: carB, GSVR_29500; carbamoyl-phosphate synthase small subunit: carA; phosphoribosylformylglycinamidine synthase subunit PurQ / glutaminase: purQ.
- L-Glutamate <=> D-Glutamate (R00260, EC 5.1.1.3). Catalysed by glutamate racemase: murI (GSVR_31970).
- L-Glutamate <=> (S)-1-Pyrroline-5-carboxylate. (S)-1-Pyrroline-5-carboxylate + NAD+ + 2 H2O <=> L-Glutamate + NADH + H+ (R00707, EC 1.2.1.88). Catalysed by RHH-type transcriptional regulator, proline utilization regulon repressor / proline dehydrogenase / delta 1-pyrroline-5-carboxylate dehydrogenase: putA.
- 2-Oxoglutarate <=> L-Glutamate. L-Glutamate + NAD+ + H2O <=> 2-Oxoglutarate + Ammonia + NADH + H+ (R00243, EC 1.4.1.2). Catalysed by glutamate dehydrogenase: GSVR_10480, GSVR_41610.
- (4R)-4-Hydroxy-2-oxoglutarate <=> L-erythro-4-Hydroxyglutamate. L-erythro-4-Hydroxyglutamate + 2-Oxoglutarate <=> (4R)-4-Hydroxy-2-oxoglutarate + L-Glutamate (R05052, EC 2.6.1.1). Catalysed by aspartate aminotransferase: GSVR_14550.
- L-erythro-4-Hydroxyglutamate <=> L-1-Pyrroline-3-hydroxy-5-carboxylate. L-1-Pyrroline-3-hydroxy-5-carboxylate + NAD+ + 2 H2O <=> L-erythro-4-Hydroxyglutamate + NADH + H+ (R04444, EC 1.2.1.88). Catalysed by RHH-type transcriptional regulator, proline utilization regulon repressor / proline dehydrogenase / delta 1-pyrroline-5-carboxylate dehydrogenase: putA.
- L-erythro-4-Hydroxyglutamate <=> L-1-Pyrroline-3-hydroxy-5-carboxylate. L-1-Pyrroline-3-hydroxy-5-carboxylate + NADP+ + 2 H2O <=> L-erythro-4-Hydroxyglutamate + NADPH + H+ (R04445, EC 1.2.1.88). Catalysed by RHH-type transcriptional regulator, proline utilization regulon repressor / proline dehydrogenase / delta 1-pyrroline-5-carboxylate dehydrogenase: putA.
- L-erythro-4-Hydroxyglutamate <=> L-4-Hydroxyglutamate semialdehyde. L-erythro-4-Hydroxyglutamate + NADH + H+ <=> L-4-Hydroxyglutamate semialdehyde + NAD+ + H2O (R05051, EC 1.2.1.88). Catalysed by RHH-type transcriptional regulator, proline utilization regulon repressor / proline dehydrogenase / delta 1-pyrroline-5-carboxylate dehydrogenase: putA.
- Glyoxylate <=> Glycolate. Glycolate + Acceptor <=> Glyoxylate + Reduced acceptor (R00476, EC 1.1.99.14). Catalysed by glycolate dehydrogenase FAD-linked subunit: glcD-1, glcD-2; glycolate dehydrogenase iron-sulfur subunit: glcF-2, glcF-1.
- Glycine <=> L-2-Amino-3-oxobutanoic acid. Acetyl-CoA + Glycine <=> CoA + L-2-Amino-3-oxobutanoic acid (R00371, EC 2.3.1.29). Catalysed by glycine C-acetyltransferase: bioF (GSVR_20840).
- Glycine <=> L-Threonine. L-Threonine <=> Glycine + Acetaldehyde (R00751, EC 4.1.2.48). Catalysed by threonine aldolase: ltaA (GSVR_11600), ltaE (GSVR_41870).
- Ammonia <=> Hydroxylamine. Ammonia + NAD+ + H2O <=> Hydroxylamine + NADH + H+ (R00143, EC 1.7.99.1). Catalysed by hydroxylamine reductase: hcp_1 (GSVR_04730), hcp_2 (GSVR_10160).
- Acetate <=> Acetyl-CoA. Acetyl-CoA + H2O <=> CoA + Acetate (R00227, EC 3.1.2.1). Catalysed by acetyl-CoA hydrolase: ato-1 (GSVR_00590).
- Acetate <=> Acetyl adenylate. ATP + Acetate <=> Diphosphate + Acetyl adenylate (R00316, EC 6.2.1.1). Catalysed by acetyl-CoA synthetase: acsA.
- Acetyl adenylate <=> Acetyl-CoA. Acetyl adenylate + CoA <=> AMP + Acetyl-CoA (R00236, EC 6.2.1.1). Catalysed by acetyl-CoA synthetase: acsA.
- alpha-D-Ribose 1,2-cyclic phosphate 5-phosphate <=> D-Ribose 1,5-bisphosphate. alpha-D-Ribose 1,2-cyclic phosphate 5-phosphate + H2O <=> D-Ribose 1,5-bisphosphate (R10205, EC 3.1.4.55). Catalysed by phosphoribosyl 1,2-cyclic phosphate phosphodiesterase: GSVR_41560.
- (S)-Lactate <=> (R)-Lactate (R01450, EC 5.1.2.1). Catalysed by lactate racemase: GSVR_41590.
- Acetyl phosphate <=> Acetate. Acetyl phosphate + H2O <=> Acetate + Orthophosphate (R00317, EC 3.6.1.7). Catalysed by acylphosphatase: acyP (GSVR_06360).
- Pyruvate <=> (S)-Lactate. (S)-Lactate + NAD+ <=> Pyruvate + NADH + H+ (R00703, EC 1.1.1.27). Catalysed by L-lactate dehydrogenase: ldh_1 (GSVR_12020), ldh_2 (GSVR_23290).
- Pyruvate <=> L-Cysteine. L-Cysteine + H2O <=> Hydrogen sulfide + Pyruvate + Ammonia (R00782, EC 4.4.1.13). Catalysed by cysteine-S-conjugate beta-lyase: metC-1, metC-2; cysteine-S-conjugate beta-lyase: GSVR_36080.
- L-Cystine <=> Thiocysteine. L-Cystine + H2O <=> Pyruvate + Ammonia + Thiocysteine (R02408, EC 4.4.1.13). Catalysed by cysteine-S-conjugate beta-lyase: metC-1, metC-2; cysteine-S-conjugate beta-lyase: GSVR_36080.
- L-Cysteate <=> 3-Sulfopyruvate. L-Cysteate + 2-Oxoglutarate <=> 3-Sulfopyruvate + L-Glutamate (R02433, EC 2.6.1.1). Catalysed by aspartate aminotransferase: GSVR_14550.
- D-Alanine <=> D-Alanyl-D-alanine. ATP + 2 D-Alanine <=> ADP + Orthophosphate + D-Alanyl-D-alanine (R01150, EC 6.3.2.4). Catalysed by D-alanine-D-alanine ligase: ddl (GSVR_06050), GSVR_39510.
- Pyruvate <=> Mercaptopyruvate. Mercaptopyruvate + Thioredoxin <=> Hydrogen sulfide + Pyruvate + Thioredoxin disulfide (R03105, EC 2.8.1.2). Catalysed by thiosulfate/3-mercaptopyruvate sulfurtransferase: GSVR_15430, rhdA (GSVR_15540), GSVR_15550, GSVR_24450.
- Pyruvate <=> Acetate. Pyruvate + Ubiquinone + H2O <=> Acetate + Ubiquinol + CO2 (R03145, EC 1.2.5.1). Catalysed by pyruvate dehydrogenase (quinone): GSVR_25220.
- 3-Sulfinylpyruvate <=> 3-Sulfino-L-alanine. 3-Sulfino-L-alanine + 2-Oxoglutarate <=> 3-Sulfinylpyruvate + L-Glutamate (R02619, EC 2.6.1.1). Catalysed by aspartate aminotransferase: GSVR_14550.
- L-Cysteine + [Enzyme]-cysteine <=> [Enzyme]-S-sulfanylcysteine. [Enzyme]-cysteine + L-Cysteine <=> [Enzyme]-S-sulfanylcysteine + L-Alanine (R07460, EC 2.8.1.7). Catalysed by cysteine desulfurase: iscS (GSVR_09510), dndA (GSVR_15130), nifS-1 (GSVR_25760).
- Mercaptopyruvate <=> L-Cysteine. L-Cysteine + 2-Oxoglutarate <=> Mercaptopyruvate + Glutamate (R00896, EC 2.6.1.1). Catalysed by aspartate aminotransferase: GSVR_14550.
- Phosphoenolpyruvate <=> Pyruvate. Nucleoside triphosphate + Pyruvate <=> NDP + Phosphoenolpyruvate (R02320, EC 2.7.1.40). Catalysed by pyruvate kinase: pyk.
- Oxaloacetate <=> L-Aspartate. L-Aspartate + H2O + Oxygen <=> Oxaloacetate + Ammonia + Hydrogen peroxide (R00357, EC 1.4.3.16). Catalysed by L-aspartate oxidase: nadB.
- L-Threonine O-3-phosphate <=> D-1-Aminopropan-2-ol O-phosphate. L-Threonine O-3-phosphate <=> D-1-Aminopropan-2-ol O-phosphate + CO2 (R06530, EC 4.1.1.81). Catalysed by threonine-phosphate decarboxylase: cobD (GSVR_32230).
- Glyoxylate <=> Glycolate. Glycolate + NAD+ <=> Glyoxylate + NADH + H+ (R00717, EC 1.1.1.29). Catalysed by glycerate dehydrogenase: hprA.
- 2-Oxoglutarate <=> Succinyl-CoA. 2-Oxoglutarate + CoA + NAD+ <=> Succinyl-CoA + CO2 + NADH + H+ (R08549, EC 1.2.1.105). Catalysed by 2-oxoglutarate dehydrogenase E1 component: sucA; dihydrolipoyl dehydrogenase: lpdA-1; 2-oxoglutarate dehydrogenase E2 component (dihydrolipoamide succinyltransferase): sucB.
- D-Glutamate <=> D-Glutamine. D-Glutamine + H2O <=> D-Glutamate + Ammonia (R01579, EC 3.5.1.2). Catalysed by phosphoribosylformylglycinamidine synthase subunit PurQ / glutaminase: purQ.
- 2-Methylpropanoyl-CoA <=> 2-Methylprop-2-enoyl-CoA. 2-Methylpropanoyl-CoA + Acceptor <=> 2-Methylprop-2-enoyl-CoA + Reduced acceptor (R02661, EC 1.3.8.1). Catalysed by butyryl-CoA dehydrogenase: bcd, GSVR_10920.
- (S)-3-Hydroxyisobutyrate <=> (S)-Methylmalonate semialdehyde. (S)-3-Hydroxyisobutyrate + NAD+ <=> (S)-Methylmalonate semialdehyde + NADH + H+ (R05066, EC 1.1.1.31). Catalysed by 3-hydroxyisobutyrate dehydrogenase: GSVR_13470, ghr (GSVR_29390).
- Phosphatidylcholine <=> Phosphatidate. Phosphatidylcholine + H2O <=> Phosphatidate + Choline (R01310, EC 3.1.4.4). Catalysed by phospholipase D1/2: GSVR_27690.
- Itaconate <=> Itaconyl-CoA. ATP + Itaconate + CoA <=> ADP + Orthophosphate + Itaconyl-CoA (R02404, EC 6.2.1.5). Catalysed by succinyl-CoA synthetase alpha subunit: sucD_1, sucD_2, GSVR_41970; succinyl-CoA synthetase beta subunit: sucC_1, sucC_2, sucC_3.
- D-Fructose 6-phosphate <=> D-Fructose 1,6-bisphosphate. Diphosphate + D-Fructose 6-phosphate <=> Orthophosphate + D-Fructose 1,6-bisphosphate (R00764, EC 2.7.1.90). Catalysed by ATP-dependent phosphofructokinase / diphosphate-dependent phosphofructokinase: pfk-1.
- GTP <=> GMP. GTP + H2O <=> GMP + Diphosphate (R00426, EC 3.6.1.9). Catalysed by nucleoside triphosphate diphosphatase: mazG.
- GTP <=> Guanosine 3'-diphosphate 5'-triphosphate. ATP + GTP <=> AMP + Guanosine 3'-diphosphate 5'-triphosphate (R00429, EC 2.7.6.5). Catalysed by GTP diphosphokinase / guanosine-3',5'-bis(diphosphate) 3'-diphosphatase: relA (GSVR_19020).
- Guanosine 3'-diphosphate 5'-triphosphate <=> Guanosine 3',5'-bis(diphosphate). Guanosine 3'-diphosphate 5'-triphosphate + H2O <=> Guanosine 3',5'-bis(diphosphate) + Orthophosphate (R03409, EC 3.6.1.11, 3.6.1.40). Catalysed by exopolyphosphatase / guanosine-5'-triphosphate,3'-diphosphate pyrophosphatase: gppA-2_1 (GSVR_20490), gppA-1 (GSVR_23090), gppA-2_2 (GSVR_42500).
- Guanosine 3',5'-bis(diphosphate) <=> GDP. Guanosine 3',5'-bis(diphosphate) + H2O <=> GDP + Diphosphate (R00336, EC 3.1.7.2). Catalysed by GTP diphosphokinase / guanosine-3',5'-bis(diphosphate) 3'-diphosphatase: relA.
- GDP <=> GTP. GTP + Pyruvate <=> GDP + Phosphoenolpyruvate (R00430, EC 2.7.1.40). Catalysed by pyruvate kinase: pyk.
- GTP <=> 3',5'-Cyclic GMP. GTP <=> 3',5'-Cyclic GMP + Diphosphate (R00434, EC 4.6.1.1). Catalysed by adenylate cyclase: GSVR_37790.
- Guanine <=> GMP. GMP + Diphosphate <=> Guanine + 5-Phospho-alpha-D-ribose 1-diphosphate (R01229, EC 2.4.2.8). Catalysed by hypoxanthine phosphoribosyltransferase: GSVR_07590, GSVR_10070.
- Xanthine <=> Xanthosine 5'-phosphate. Xanthosine 5'-phosphate + Diphosphate <=> Xanthine + 5-Phospho-alpha-D-ribose 1-diphosphate (R02142, EC 2.4.2.8). Catalysed by hypoxanthine phosphoribosyltransferase: GSVR_07590, GSVR_10070.
- Xanthosine 5'-phosphate <=> Xanthosine. Xanthosine 5'-phosphate + H2O <=> Xanthosine + Orthophosphate (R02719, EC 3.1.3.5). Catalysed by 5'/3'-nucleotidase: surE.
- Xanthosine <=> Xanthine. Xanthosine + Orthophosphate <=> Xanthine + alpha-D-Ribose 1-phosphate (R02297, EC 2.4.2.1). Catalysed by purine/pyrimidine-nucleoside phosphorylase: GSVR_05780.
- GTP <=> dGTP. dGTP + Thioredoxin disulfide + H2O <=> GTP + Thioredoxin (R02020, EC 1.17.4.2). Catalysed by ribonucleoside-triphosphate reductase (thioredoxin): rtpR (GSVR_23820).
- dGTP <=> dGMP. dGTP + H2O <=> dGMP + Diphosphate (R01855, EC 3.6.1.-). Catalysed by XTP/dITP diphosphohydrolase: GSVR_25470.
- dGTP <=> Deoxyguanosine. dGTP + H2O <=> Deoxyguanosine + Triphosphate (R01856, EC 3.1.5.1). Catalysed by dGTPase: GSVR_27880.
- Deoxyguanosine <=> dGMP. dGMP + H2O <=> Deoxyguanosine + Orthophosphate (R01968, EC 3.1.3.5, 3.1.3.89). Catalysed by 5'/3'-nucleotidase: surE; 5'-deoxynucleotidase: GSVR_27850.
- GTP <=> dGTP. GTP + Formate <=> dGTP + CO2 + H2O (R11633, EC 1.1.98.6). Catalysed by ribonucleoside-triphosphate reductase (formate): GSVR_15110.
- Dihydrofolate <=> Folate. Dihydrofolate + NAD+ <=> Folate + NADH + H+ (R02235, EC 1.5.1.3). Catalysed by dihydrofolate reductase: folA.
- Folate <=> Tetrahydrofolate. Tetrahydrofolate + 2 NAD+ <=> Folate + 2 NADH + 2 H+ (R00937, EC 1.5.1.3). Catalysed by dihydrofolate reductase: folA.
- Folinic acid <=> 5,10-Methenyltetrahydrofolate. ATP + Folinic acid + H+ <=> ADP + Orthophosphate + 5,10-Methenyltetrahydrofolate (R02301, EC 6.3.3.2). Catalysed by 5-formyltetrahydrofolate cyclo-ligase: GSVR_43500.
- Tetrahydrofolate <=> 10-Formyltetrahydrofolate. L-Methionyl-tRNA + 10-Formyltetrahydrofolate <=> Tetrahydrofolate + N-Formylmethionyl-tRNA (R03940, EC 2.1.2.9). Catalysed by methionyl-tRNA formyltransferase: fmt (GSVR_39830).
- Tetrahydrofolate <=> 5,10-Methenyltetrahydrofolate. 5'-Phosphoribosylglycinamide + 5,10-Methenyltetrahydrofolate + H2O <=> 5'-Phosphoribosyl-N-formylglycinamide + Tetrahydrofolate (R04326, EC 2.1.2.2). Catalysed by phosphoribosylglycinamide formyltransferase 1: purN.
- Folate <=> Tetrahydrofolate. Tetrahydrofolate + 2 NADP+ <=> Folate + 2 NADPH + 2 H+ (R00940, EC 1.5.1.3). Catalysed by dihydrofolate reductase: folA.
- Dihydrofolate <=> Folate. Dihydrofolate + NADP+ <=> Folate + NADPH + H+ (R02236, EC 1.5.1.3). Catalysed by dihydrofolate reductase: folA.
- L-Methionine <=> Methanethiol. O-Acetyl-L-homoserine + Methanethiol <=> L-Methionine + Acetate (R00651, EC 2.5.1.49). Catalysed by O-acetylhomoserine (thiol)-lyase: GSVR_16980, metY-1 (GSVR_23180).
- Hydrogen sulfide <=> Thiosulfate. Thiosulfate + Menaquinol <=> Sulfite + Hydrogen sulfide + Menaquinone (R10149, EC 1.8.5.5). Catalysed by thiosulfate reductase / polysulfide reductase chain A: GSVR_02720.
- Thiosulfate <=> Sulfite. Thiosulfate + Cyanide ion <=> Sulfite + Thiocyanate (R01931, EC 2.8.1.1). Catalysed by thiosulfate/3-mercaptopyruvate sulfurtransferase: GSVR_15430, rhdA, GSVR_15550, GSVR_24450; thiosulfate sulfurtransferase: GSVR_26680.
- Adenylyl sulfate <=> P1,P4-Bis(5'-adenosyl)tetraphosphate. Adenylyl sulfate + ATP <=> Sulfate + P1,P4-Bis(5'-adenosyl)tetraphosphate (R01618, EC 2.7.7.53). Catalysed by ATP adenylyltransferase: GSVR_13320.
- Adenosine <=> Adenine. Adenosine + Orthophosphate <=> Adenine + alpha-D-Ribose 1-phosphate (R01561, EC 2.4.2.1). Catalysed by purine-nucleoside/S-methyl-5'-thioadenosine phosphorylase / adenosine deaminase: GSVR_00640; purine/pyrimidine-nucleoside phosphorylase: GSVR_05780.
- AMP <=> Adenine. AMP + Diphosphate <=> Adenine + 5-Phospho-alpha-D-ribose 1-diphosphate (R00190, EC 2.4.2.7). Catalysed by adenine phosphoribosyltransferase: apt (GSVR_09350).
- P1,P4-Bis(5'-adenosyl)tetraphosphate <=> ADP. ADP + ATP <=> Orthophosphate + P1,P4-Bis(5'-adenosyl)tetraphosphate (R00126, EC 2.7.7.53). Catalysed by ATP adenylyltransferase: GSVR_13320.
- ATP <=> AMP. ATP + H2O <=> AMP + Diphosphate (R00087, EC 3.6.1.9). Catalysed by nucleoside triphosphate diphosphatase: mazG.
- ATP <=> 3',5'-Cyclic AMP. ATP <=> 3',5'-Cyclic AMP + Diphosphate (R00089, EC 4.6.1.1). Catalysed by adenylate cyclase: GSVR_37790.
- ATP <=> dATP. dATP + Thioredoxin disulfide + H2O <=> ATP + Thioredoxin (R02014, EC 1.17.4.2). Catalysed by ribonucleoside-triphosphate reductase (thioredoxin): rtpR.
- dATP <=> dADP. dATP + Pyruvate <=> dADP + Phosphoenolpyruvate (R01138, EC 2.7.1.40). Catalysed by pyruvate kinase: pyk.
- dADP <=> dAMP. ATP + dAMP <=> ADP + dADP (R01547, EC 2.7.4.3). Catalysed by adenylate kinase: adk.
- dAMP <=> Deoxyadenosine. dAMP + H2O <=> Deoxyadenosine + Orthophosphate (R02088, EC 3.1.3.5, 3.1.3.89). Catalysed by 5'/3'-nucleotidase: surE; 5'-deoxynucleotidase: GSVR_27850.
- ATP <=> dATP. ATP + Formate <=> dATP + CO2 + H2O (R11634, EC 1.1.98.6). Catalysed by ribonucleoside-triphosphate reductase (formate): GSVR_15110.
- Cob(I)yrinate a,c diamide <=> Adenosyl cobyrinate a,c diamide. Cob(I)yrinate a,c diamide + ATP <=> Adenosyl cobyrinate a,c diamide + Triphosphate (R05220, EC 2.5.1.17). Catalysed by cob(I)alamin adenosyltransferase: GSVR_31160, cobA.
- 5-Hydroxybenzimidazole <=> 5-Methoxybenzimidazole. S-Adenosyl-L-methionine + 5-Hydroxybenzimidazole <=> S-Adenosyl-L-homocysteine + 5-Methoxybenzimidazole (R12854, EC 2.1.1.405). Catalysed by 5-hydroxybenzimidazole ribotide O-methyltransferase: GSVR_36250.
- 1-(5'-Phosphoribosyl)-5-amino-4-imidazolecarboxamide <=> 5-Amino-4-imidazolecarboxyamide. 1-(5'-Phosphoribosyl)-5-amino-4-imidazolecarboxamide + Diphosphate <=> 5-Amino-4-imidazolecarboxyamide + 5-Phospho-alpha-D-ribose 1-diphosphate (R04378, EC 2.4.2.7). Catalysed by adenine phosphoribosyltransferase: apt.
- IMP <=> Hypoxanthine. IMP + Diphosphate <=> Hypoxanthine + 5-Phospho-alpha-D-ribose 1-diphosphate (R01132, EC 2.4.2.8). Catalysed by hypoxanthine phosphoribosyltransferase: GSVR_07590, GSVR_10070.
- IMP <=> GMP. IMP + Ammonia + NADP+ <=> GMP + NADPH + H+ (R01134, EC 1.7.1.7). Catalysed by GMP reductase: guaC (GSVR_13070).
- Dimethylallyl diphosphate <=> tRNA containing 6-isopentenyladenosine. Dimethylallyl diphosphate + tRNA adenine <=> Diphosphate + tRNA containing 6-isopentenyladenosine (R01122, EC 2.5.1.75). Catalysed by tRNA dimethylallyltransferase: miaA2 (GSVR_06540), miaA (GSVR_36700).
- D-Fructose <=> D-Fructose 6-phosphate. ATP + D-Fructose <=> ADP + D-Fructose 6-phosphate (R00760, EC 2.7.1.4). Catalysed by fructokinase: GSVR_29620.
- D-Fructose 1-phosphate <=> Glycerone phosphate. D-Fructose 1-phosphate <=> Glycerone phosphate + D-Glyceraldehyde (R02568, EC 4.1.2.13). Catalysed by fructose-bisphosphate aldolase, class II: fbaA, fba.
- D-Mannose <=> D-Mannose 6-phosphate. Protein N(pi)-phospho-L-histidine + D-Mannose <=> Protein histidine + D-Mannose 6-phosphate (R02630, EC 2.7.1.191). Catalysed by mannose PTS system EIIA component: GSVR_17790.
- beta-D-Glucose <=> beta-D-Glucose 6-phosphate. ATP + beta-D-Glucose <=> ADP + beta-D-Glucose 6-phosphate (R01600, EC 2.7.1.2). Catalysed by glucokinase: glk; glucokinase: GSVR_13330.
- CTP <=> CMP. CTP + H2O <=> CMP + Diphosphate (R00515, EC 3.6.1.9, 3.6.1.-). Catalysed by nucleoside triphosphate diphosphatase: mazG; nucleoside triphosphate pyrophosphatase: GSVR_06410.
- CMP <=> Cytidine. CMP + H2O <=> Cytidine + Orthophosphate (R00511, EC 3.1.3.5). Catalysed by 5'/3'-nucleotidase: surE.
- Cytidine <=> Cytosine. Cytidine + Orthophosphate <=> Cytosine + alpha-D-Ribose 1-phosphate (R02296, EC 2.4.2.2). Catalysed by purine/pyrimidine-nucleoside phosphorylase: GSVR_05780.
- CDP <=> CMP. ATP + CMP <=> ADP + CDP (R00512, EC 2.7.4.25). Catalysed by CMP/dCMP kinase: cmk (GSVR_27740).
- CTP <=> dCTP. dCTP + Thioredoxin disulfide + H2O <=> CTP + Thioredoxin (R02022, EC 1.17.4.2). Catalysed by ribonucleoside-triphosphate reductase (thioredoxin): rtpR.
- dUTP <=> UTP. dUTP + Thioredoxin disulfide + H2O <=> UTP + Thioredoxin (R02023, EC 1.17.4.2). Catalysed by ribonucleoside-triphosphate reductase (thioredoxin): rtpR.
- dUDP <=> dUMP. ATP + dUMP <=> ADP + dUDP (R02098, EC 2.7.4.9). Catalysed by dTMP kinase: tmk.
- dUMP <=> dCMP. dCMP + H2O <=> dUMP + Ammonia (R01663, EC 3.5.4.12). Catalysed by dCMP deaminase: GSVR_20290.
- dUTP <=> UTP. UTP + Formate <=> dUTP + CO2 + H2O (R11635, EC 1.1.98.6). Catalysed by ribonucleoside-triphosphate reductase (formate): GSVR_15110.
- CTP <=> dCTP. CTP + Formate <=> dCTP + CO2 + H2O (R11636, EC 1.1.98.6). Catalysed by ribonucleoside-triphosphate reductase (formate): GSVR_15110.
- L-Lysine <=> (3S)-3,6-Diaminohexanoate (R00461, EC 5.4.3.2). Catalysed by lysine 2,3-aminomutase: yjeK (GSVR_21700).
- L-Serine <=> 5,10-Methylenetetrahydromethanopterin. L-Serine + 5,6,7,8-Tetrahydromethanopterin <=> 5,10-Methylenetetrahydromethanopterin + Glycine + H2O (R09099, EC 2.1.2.1). Catalysed by glycine hydroxymethyltransferase: glyA.
- Uroporphyrinogen I <=> Coproporphyrinogen I. Uroporphyrinogen I <=> Coproporphyrinogen I + 4 CO2 (R04972, EC 4.1.1.37). Catalysed by uroporphyrinogen decarboxylase: GSVR_24490, GSVR_24570, hemE.
- Heme <=> Heme O. Heme + H2O + trans,trans-Farnesyl diphosphate <=> Heme O + Diphosphate (R07411, EC 2.5.1.141). Catalysed by heme o synthase: ctaB (GSVR_36290).
- Hydroxyproline <=> L-1-Pyrroline-3-hydroxy-5-carboxylate. Hydroxyproline + NAD+ <=> L-1-Pyrroline-3-hydroxy-5-carboxylate + NADH + H+ (R03291, EC 1.5.1.2). Catalysed by pyrroline-5-carboxylate reductase: proC.
- Hydroxyproline <=> L-1-Pyrroline-3-hydroxy-5-carboxylate. Hydroxyproline + NADP+ <=> L-1-Pyrroline-3-hydroxy-5-carboxylate + NADPH + H+ (R03293, EC 1.5.1.2). Catalysed by pyrroline-5-carboxylate reductase: proC.
- Hydroxyproline <=> (S)-1-Pyrroline-5-carboxylate. Hydroxyproline <=> (S)-1-Pyrroline-5-carboxylate + H2O (R11819, EC 4.2.1.172). Catalysed by trans-4-hydroxy-L-proline dehydratase: GSVR_10040.
- UMP <=> UTP. UTP + H2O <=> UMP + Diphosphate (R00662, EC 3.6.1.9, 3.6.1.-). Catalysed by nucleoside triphosphate diphosphatase: mazG; nucleoside triphosphate pyrophosphatase: GSVR_06410; UTP pyrophosphatase: GSVR_28950.
- UMP <=> Uridine. UMP + H2O <=> Uridine + Orthophosphate (R00963, EC 3.1.3.5). Catalysed by 5'/3'-nucleotidase: surE.
- UMP <=> Uracil. UMP + Diphosphate <=> Uracil + 5-Phospho-alpha-D-ribose 1-diphosphate (R00966, EC 2.4.2.9). Catalysed by uracil phosphoribosyltransferase: upp (GSVR_40370); pyrimidine operon attenuation protein / uracil phosphoribosyltransferase: pyrR (GSVR_22620).
- Thiamin diphosphate <=> Thiamin monophosphate. Thiamin diphosphate + H2O <=> Thiamin monophosphate + Orthophosphate (R00615, EC 3.6.1.-). Catalysed by ribosome biogenesis GTPase / thiamine phosphate phosphatase: rsgA.
- Thiamin diphosphate <=> Thiamin triphosphate. Thiamin diphosphate + ADP <=> Thiamin triphosphate + AMP (R11319, EC 2.7.4.3). Catalysed by adenylate kinase: adk.
- Inositol 1-phosphate <=> myo-Inositol. Inositol 1-phosphate + H2O <=> myo-Inositol + Orthophosphate (R01185, EC 3.1.3.25). Catalysed by myo-inositol-1(or 4)-monophosphatase: hisN.
- Menaquinone <=> Menaquinol. Menaquinone + H+ + NADH <=> Menaquinol + NAD+ (R02964, EC 1.6.5.2). Catalysed by NAD(P)H dehydrogenase (quinone): GSVR_14110.
- 2-Polyprenyl-6-methoxy-1,4-benzoquinone <=> 2-Polyprenyl-3-methyl-6-methoxy-1,4-benzoquinone. 2-Polyprenyl-6-methoxy-1,4-benzoquinone + S-Adenosyl-L-methionine <=> 2-Polyprenyl-3-methyl-6-methoxy-1,4-benzoquinone + S-Adenosyl-L-homocysteine (R08774). Catalysed by demethylmenaquinone methyltransferase / 2-methoxy-6-polyprenyl-1,4-benzoquinol methylase: ubiE.
- Links Ubiquinol and Ubiquinone. 2 Ubiquinol + Oxygen + 4 H+ <=> 2 Ubiquinone + 2 H2O + 4 H+ (R11325, EC 7.1.1.7). Catalysed by cytochrome bd ubiquinol oxidase subunit I: cydA (GSVR_12970), GSVR_21840; cytochrome bd ubiquinol oxidase subunit II: cydB (GSVR_12960), GSVR_21850, ubiquinol.
- meso-2,6-Diaminoheptanedioate <=> UDP-N-acetylmuramoyl-L-alanyl-gamma-D-glutamyl-meso-2,6-diaminopimelate. ATP + UDP-N-acetylmuramoyl-L-alanyl-D-glutamate + meso-2,6-Diaminoheptanedioate <=> ADP + Orthophosphate + UDP-N-acetylmuramoyl-L-alanyl-gamma-D-glutamyl-meso-2,6-diaminopimelate (R02788, EC 6.3.2.13). Catalysed by UDP-N-acetylmuramoyl-L-alanyl-D-glutamate--2,6-diaminopimelate ligase: murE (GSVR_05980).
- UDP-N-acetylmuramoyl-L-alanyl-gamma-D-glutamyl-meso-2,6-diaminopimelate <=> UDP-N-acetylmuramoyl-L-alanyl-D-glutamyl-6-carboxy-L-lysyl-D-alanyl-D-alanine. ATP + UDP-N-acetylmuramoyl-L-alanyl-gamma-D-glutamyl-meso-2,6-diaminopimelate + D-Alanyl-D-alanine <=> ADP + Orthophosphate + UDP-N-acetylmuramoyl-L-alanyl-D-glutamyl-6-carboxy-L-lysyl-D-alanyl-D-alanine (R04617, EC 6.3.2.10). Catalysed by UDP-N-acetylmuramoyl-tripeptide--D-alanyl-D-alanine ligase: murF (GSVR_05990).
- UDP-N-acetylmuramoyl-L-alanyl-D-glutamyl-6-carboxy-L-lysyl-D-alanyl-D-alanine <=> Undecaprenyl-diphospho-N-acetylmuramoyl-L-alanyl-D-glutamyl-meso-2,6-diaminopimeloyl-D-alanyl-D-alanine. UDP-N-acetylmuramoyl-L-alanyl-D-glutamyl-6-carboxy-L-lysyl-D-alanyl-D-alanine + di-trans,poly-cis-Undecaprenyl phosphate <=> UMP + Undecaprenyl-diphospho-N-acetylmuramoyl-L-alanyl-D-glutamyl-meso-2,6-diaminopimeloyl-D-alanyl-D-alanine (R05630, EC 2.7.8.13). Catalysed by phospho-N-acetylmuramoyl-pentapeptide-transferase: mraY (GSVR_06000).

The pathway described above: Metabolic pathways - Geobacter sp. SVR
KEGG pathway gev01100
